One subsystem of Phenylobacterium-zucineum (paromita98/RECONSTRUCTION-OF-GENOME-SCALE-METABOLIC-MODEL), a genome-scale metabolic model of Phenylobacterium zucineum: 3 reactions and 1 gene.

1. NADPH:oxidized-thioredoxin oxidoreductase, EC 1.8.1.9, 1.6.4.5
   H+ + NADPH + trdox → NADP + trdrd  (cytosol)
   Genes: NC_011144_1_2991899_2992816

2. L-cysteine,glutathione:NADP+ oxidoreductase (disulfide-forming), EC 1.8.1.9, 1.6.4.5
   NADPH + S-Glutathionyl-L-cysteine → GSH + NADP + L-Cysteine  (cytosol)
   Genes: NC_011144_1_2991899_2992816

3. methaneselenol:NADP+ oxidoreductase, EC 1.8.1.9, 1.6.4.5
   2 H+ + 2 NADPH + Methylselenic acid → 2 H2O + 2 NADP + Methaneselenol  (cytosol)
   Genes: NC_011144_1_2991899_2992816

Subsystem: thioredoxin pathway